Lactobacillus plantarum strain SRCM101060 (Tjmoutinho/Lactobacillus): Pentose and glucuronate interconversions
Organism: Lactiplantibacillus plantarum
8 reactions and 11 genes.
The model file names no subsystems; reactions are grouped by the subsystem or pathway that their identifiers have in BiGG, VMH, KEGG or MetaCyc, so a group may be only a fragment of its pathway.

1. Xylitol:NAD+ 2-oxidoreductase (D-xylulose-forming) (rxn01385_c), EC 1.1.1.9
   NAD + Xylitol ⇌ NADH + H+ + D-Lyxulose  (cytosol)
   Genes: 1590_._268_._peg_._2327

2. D-xylose aldose-ketose-isomerase (rxn01044_c), EC 5.3.1.5
   Xylose ⇌ D-Lyxulose  (cytosol)
   Genes: 1590_._268_._peg_._2312

3. ATP:D-ribulose 5-phosphotransferase (rxn01114_c), EC 2.7.1.16, 2.7.1.47
   ATP + D-Ribulose ⇌ ADP + H+ + D-Ribulose5-phosphate  (cytosol)
   Genes: 1590_._268_._peg_._1487

4. UTP:alpha-D-glucose-1-phosphate uridylyltransferase (rxn00213_c), EC 2.7.7.9
   UTP + Glucose-1-phosphate ⇌ PPi + UDP-glucose  (cytosol)
   Genes: 1590_._268_._peg_._1350

5. L-ribulose-5-phosphate 3-epimerase (rxn02321_c), EC 5.-.-.-, 5.1.3.1, 5.1.3.22
   L-ribulose-5-phosphate ⇌ L-Xylulose 5-phosphate  (cytosol)
   Genes: 1590_._268_._peg_._735 or 1590_._268_._peg_._888

6. L-Arabitol:NADP+ 1-oxidoreductase (rxn01291_c), EC 1.1.1.21
   NADP + L-Lyxitol ⇌ NADPH + H+ + L-Arabinose  (cytosol)
   Genes: 1590_._268_._peg_._1465 or 1590_._268_._peg_._1924

7. L-Arabinose aldose-ketose-isomerase (rxn01292_c), EC 5.3.1.4
   L-Arabinose ⇌ L-Ribulose  (cytosol)
   Genes: 1590_._268_._peg_._1739

8. L-xylulose 1-phosphate glycolaldehyde-lyase (glycerone-phosphate-forming) (rxn01308_c), EC 4.1.2.19
   L-Xylulose 1-phosphate ⇌ Glycerone-phosphate + Glycolaldehyde  (cytosol)
   Genes: 1590_._268_._peg_._1311 or 1590_._268_._peg_._803

Genes: 1590_._268_._peg_._2327, 1590_._268_._peg_._1487, 1590_._268_._peg_._1739, 1590_._268_._peg_._2312, 1590_._268_._peg_._1350, 1590_._268_._peg_._735, 1590_._268_._peg_._888, 1590_._268_._peg_._1465, 1590_._268_._peg_._1924, 1590_._268_._peg_._1311, 1590_._268_._peg_._803